One subsystem of SRR9222483.asm1 (Gibbons-Lab/2021_microbiome_course_data), a genome-scale metabolic model of an organism or community that the file does not name: 7 reactions and 2 genes.
The model file names no subsystems; reactions are grouped by the subsystem or pathway that their identifiers have in BiGG, VMH, KEGG or MetaCyc, so a group may be only a fragment of its pathway.

- 4 Oxopentanoate + ATP + CoA → 4 Oxopentanoyl CoA + AMP + Diphosphate in the cytosol. Levulinate CoA ligase, encoded by k141_117_29.
- 4 Oxopentanoyl CoA + H+ + NADH → 4 Hydroxypentanoyl CoA + NAD+ in the cytosol. 4 Oxopentanoyl CoA 4 dehydrogenase (NAD), encoded by k141_167_148.
- 4 Hydroxypentanoyl CoA + ATP → 4 Phosphooxypentanoyl CoA + ADP + H+ in the cytosol. 4 Hydroxypentanoyl CoA kinase, no gene assigned.
- 4 Phosphooxypentanoyl CoA → 3 Pentenoyl CoA + Phosphate in the cytosol. 4 (Phosphooxy pentanoyl CoA mutase, no gene assigned.
- 3 Pentenoyl CoA ⇌ 2 Pentenoyl CoA in the cytosol. 4 (Phosphooxy pentanoyl CoA mutase, no gene assigned.
- 2 Pentenoyl CoA + H2O → 3-Hydroxypentoyl-CoA in the cytosol. 4 (Phosphooxy pentanoyl CoA mutase, no gene assigned.
- 4 Oxopentanoyl CoA + H+ + NADPH → 4 Hydroxypentanoyl CoA + NADP+ in the cytosol. 4 Oxopentanoyl CoA 4 dehydrogenase (NADP), encoded by k141_167_148.

Genes: k141_167_148, k141_117_29

Subsystem: Alternate Carbon, Levulinate Metabolism